One subsystem of Bacteroides eggerthii DSM 20697 (cgj-tang/MAMBO_MCMC_run), a genome-scale metabolic model of Bacteroides eggerthii DSM 20697: 10 reactions and 19 genes.
The model file names no subsystems; reactions are grouped by the subsystem or pathway that their identifiers have in BiGG, VMH, KEGG or MetaCyc, so a group may be only a fragment of its pathway.

1. Alanine dehydrogenase (EC 1.4.1.1)
   L-alanine + H2O + NAD+ ⇌ H+ + NADH + Ammonium + pyruvate  (cytosol)
   Genes: 0000000.0.peg.1877

2. alanine racemase, EC 5.1.1.1
   L-alanine ⇌ D-alanine  (cytosol)
   Genes: 483216.6.peg.1551

3. D-alanine--D-alanine ligase (EC 6.3.2.4)
   2 D-alanine + ATP → ADP + D-Alanyl-D-alanine + H+ + phosphate  (cytosol)
   Genes: 0000000.0.peg.3352

4. argininosuccinate synthase, reversible, EC 6.3.4.5
   L-aspartate(1-) + ATP + L-citrulline ⇌ AMP + N(omega)-(L-Arginino)succinate + H+ + Diphosphate  (cytosol)
   Genes: 483216.6.peg.3405

5. asparagine synthase (glutamine-hydrolysing), EC 6.3.5.4
   L-aspartate(1-) + ATP + L-glutamine + H2O → AMP + L-asparagine + L-glutamate(1-) + H+ + Diphosphate  (cytosol)
   Genes: 483216.6.peg.1413 or 483216.6.peg.2423

6. L-Asparagine amidohydrolase Alanine and aspartate metabolism / Cyanoamino acid metabolism / Nitrogen metabolism EC:3.5.1.1 EC:3.5.1.38
   L-asparagine + H2O → L-aspartate(1-) + Ammonium  (cytosol)
   Genes: 483216.6.peg.1253 or 483216.6.peg.1427 or 483216.6.peg.638

7. asparagine synthetase, EC 6.3.1.1
   L-aspartate(1-) + ATP + Ammonium → AMP + L-asparagine + H+ + Diphosphate  (cytosol)
   Genes: 483216.6.peg.195

8. L-aspartate oxidase, EC 1.4.3.16
   L-aspartate(1-) + H2O + O2 → Hydrogen peroxide + Ammonium + Oxaloacetate  (cytosol)
   Genes: 0000000.0.peg.3086

9. aspartate transaminase, EC 2.6.1.1
   2-Oxoglutarate + L-aspartate(1-) ⇌ L-glutamate(1-) + Oxaloacetate  (cytosol)
   Genes: 483216.6.peg.113 or 483216.6.peg.1391 or 483216.6.peg.2121 or 483216.6.peg.2686

10. L-aspartase, EC 4.3.1.1
   L-aspartate(1-) → Fumarate + Ammonium  (cytosol)
   Genes: 483216.6.peg.1255 or 483216.6.peg.1299 or 483216.6.peg.2662 or 483216.6.peg.639

Genes: 0000000.0.peg.3352, 0000000.0.peg.1877, 483216.6.peg.1551, 483216.6.peg.3405, 483216.6.peg.1413, 483216.6.peg.2423, 483216.6.peg.195, 0000000.0.peg.3086, 483216.6.peg.1255, 483216.6.peg.1299, 483216.6.peg.2662, 483216.6.peg.639, 483216.6.peg.113, 483216.6.peg.1391, 483216.6.peg.2121, 483216.6.peg.2686, 483216.6.peg.1253, 483216.6.peg.1427, 483216.6.peg.638

Subsystem: Alanine and Aspartate Metabolism